D-Arginine and D-ornithine metabolism in Eubacterium sulci ATCC 35585
Subsystem of 888727.210 (emmamglass/PATHGENN), a genome-scale metabolic model of Eubacterium sulci ATCC 35585. It holds 4 reactions and 4 genes.
The model file names no subsystems; reactions are grouped by the subsystem or pathway that their identifiers have in BiGG, VMH, KEGG or MetaCyc, so a group may be only a fragment of its pathway.
Gene identifiers with a prefix, such as euu:ADJ67_00795, appear to be sequence matches in KEGG and can belong to other species.

1. Ornithine Racemase (rxn00472_c), EC 5.1.1.10, 5.1.1.12, 5.1.1.9
   Ornithine <-> D-Ornithine  (cytosol)
   Genes: euu:ADJ67_00795

2. D-Ornithine 4,5-aminomutase (rxn01780_c), EC 5.4.3.5
   D-Ornithine <-> 2,4-Diaminopentanoate  (cytosol)
   Genes: euu:ADJ67_00780 or euu:ADJ67_00785

3. D-Threo-2,4-Diaminopentanoate:Nadp+ Oxidoreductase(Deaminating) (rxn02931_c), EC 1.4.1.12
   2,4-Diaminopentanoate + H2O + NADP <-> 2-Amino-4-oxopentanoate + NADPH + NH3 + H+  (cytosol)
   Genes: euu:ADJ67_00765

4. D-threo-2,4-diaminopentanoate:NAD+ oxidoreductase (deaminating) (rxn02930_c), EC 1.4.1.12
   H2O + NAD + 2,4-Diaminopentanoate <-> NADH + NH3 + H+ + 2-Amino-4-oxopentanoate  (cytosol)
   Genes: euu:ADJ67_00765